Parabacteroides_distasonis (ChildrenGutMicrobialGEMs): Valine, leucine and isoleucine biosynthesis
Organism: Parabacteroides distasonis
9 reactions.

reaction | equation | compartment | EC | gene rule | PMID
rxn00902: 3-Carboxy-3-hydroxy-4-methylpentanoate 3-methyl-2-oxobutanoate-lyase | H2O + 3-Methyl-2-oxobutanoate + Acetyl-CoA -> H+ + CoA + 2-Isopropylmalate | cytosol | 2.3.3.13 | - | -
rxn02789: 2-Isopropylmalate hydro-lyase | 2-Isopropylmalate <-> H2O + 2-Isopropylmaleate | cytosol | 4.2.1.33 | - | -
rxn02811: 3-Isopropylmalate hydro-lyase | 3-Isopropylmalate <-> H2O + 2-Isopropylmaleate | cytosol | 4.2.1.33 | - | -
rxn03437: 2 3 Dihydroxy 3 methylpentanoate hydro lyase | 2,3-Dihydroxy-3-methylvalerate -> H2O + 3MOP | cytosol | 4.2.1.9 | - | -
rxn03062: 3-Isopropylmalate:NAD+ oxidoreductase | NAD + 3-Isopropylmalate <-> H+ + NADH + 2-isopropyl-3-oxosuccinate | cytosol | 1.1.1.85 | - | -
rxn01208: 2-Oxo-4-methyl-3-carboxypentanoate decarboxylation | H+ + 2-isopropyl-3-oxosuccinate -> CO2 + 4MOP | cytosol | - | unknown gene | -
rxn03435: 2 3 Dihydroxy 3 methylpentanoate NADP oxidoreductase | NADP + 2,3-Dihydroxy-3-methylvalerate <-> H+ + NADPH + (R)-3-Hydroxy-3-methyl-2-oxopentanoate | cytosol | 1.1.1.86 | - | -
rxn03436: (S)-2-Aceto-2-hydroxybutanoate:NADP+ oxidoreductase (isomerizing) | 2-Aceto-2-hydroxybutanoate <-> (R)-3-Hydroxy-3-methyl-2-oxopentanoate | cytosol | 1.1.1.86 | - | -
rxn03068: 2 3 Dihydroxy 3 methylbutanoate NADP oxidoreductase | NADP + 2,3-Dihydroxy-isovalerate <-> H+ + NADPH + 2-Oxo-3-hydroxyisovalerate | cytosol | 1.1.1.86 | - | -